Glutathione metabolism in Acinetobacter baumannii strain 470.2026
Subsystem of iCN718 strain model 470.2026, a genome-scale metabolic model of Acinetobacter baumannii strain 470.2026. It holds 5 reactions and 8 genes.

1. Alanyl aminopeptidase (cys-gly), EC 3.4.11.1, 3.4.11.2, 3.4.11.23
   Cys Gly C5H10N2O3S + H2O => L-Cysteine + Glycine  (cytosol)
   Genes: ABAYE3540 or ABAYE1469 or ABAYE1209

2. Gamma-glutamylcysteine synthetase, EC 6.3.2.2
   ATP C10H12N5O13P3 + L-Cysteine + L-Glutamate <=> ADP C10H12N5O10P2 + Gamma-L-Glutamyl-L-cysteine + H+ + Phosphate  (cytosol)
   Genes: ABAYE0116

3. Glutathione synthetase, EC 6.3.2.3
   ATP C10H12N5O13P3 + Gamma-L-Glutamyl-L-cysteine + Glycine <=> ADP C10H12N5O10P2 + Reduced glutathione + H+ + Phosphate  (cytosol)
   Genes: ABAYE0147

4. Glutathione peridoxase, EC 1.11.1.9
   2 Reduced glutathione + Hydrogen peroxide <=> Oxidized glutathione + 2 H2O  (cytosol)
   Genes: ABAYE2184 or ABAYE3713

5. Glutathione hydralase (periplasmic), EC 3.4.19, 3.4.19.13
   Reduced glutathione + H2O => Cys Gly C5H10N2O3S + L-Glutamate  (cytosol)
   Genes: ABAYE2905